Cofactor and Prosthetic Group Biosynthesis in Bacillus licheniformis DSM 13 ATCC 14580 ATCC 14580 DSM 13
Subsystem of EMBL GEMs Bacillus licheniformis DSM 13 ATCC 14580 ATCC 14580 DSM 13, a genome-scale metabolic model of Bacillus licheniformis DSM 13 ATCC 14580 ATCC 14580 DSM 13. It holds 98 reactions and 97 genes.
The model file names no subsystems; reactions are grouped by the subsystem or pathway that their identifiers have in BiGG, VMH, KEGG or MetaCyc, so a group may be only a fragment of its pathway.

- Chorismate + L-Glutamine → 4-amino-4-deoxychorismate + L-Glutamate in the cytosol. 4-amino-4-deoxychorismate synthase (EC 2.6.1.85), encoded by SR852_RS02655 and pabA.
- 4-amino-4-deoxychorismate → 4-Aminobenzoate + H+ + Pyruvate in the cytosol. 4-aminobenzoate synthase (EC 4.1.3.38), encoded by mltG or pabC.
- Glyceraldehyde 3-phosphate + H+ + Pyruvate → CO2 + 1-deoxy-D-xylulose 5-phosphate in the cytosol. 1-deoxy-D-xylulose 5-phosphate synthase (EC 2.2.1.7), encoded by dxs.
- 1-deoxy-D-xylulose 5-phosphate + H+ + NADPH → 2-C-methyl-D-erythritol 4-phosphate + NADP+ in the cytosol. 1-deoxy-D-xylulose reductoisomerase (EC 1.1.1.267), encoded by dxr.
- 2-C-methyl-D-erythritol 4-phosphate + CTP + H+ → 4-(cytidine 5'-diphospho)-2-C-methyl-D-erythritol + Diphosphate in the cytosol. 2-C-methyl-D-erythritol 4-phosphate cytidylyltransferase (EC 2.7.7.60), encoded by ispD.
- 4-(cytidine 5'-diphospho)-2-C-methyl-D-erythritol + ATP → 2-phospho-4-(cytidine 5'-diphospho)-2-C-methyl-D-erythritol + ADP + H+ in the cytosol. 4-(cytidine 5'-diphospho)-2-C-methyl-D-erythritol kinase (EC 2.7.1.148), encoded by ispE.
- 2-phospho-4-(cytidine 5'-diphospho)-2-C-methyl-D-erythritol → 2-C-methyl-D-erythritol 2,4-cyclodiphosphate + CMP in the cytosol. 2-C-methyl-D-erythritol 2,4-cyclodiphosphate synthase (EC 4.6.1.12), encoded by ispF.
- 2-C-methyl-D-erythritol 2,4-cyclodiphosphate + NADH → 1-hydroxy-2-methyl-2-(E)-butenyl 4-diphosphate + H2O + NAD+ in the cytosol. 2C-methyl-D-erythritol 2,4 cyclodiphosphate dehydratase, encoded by ispG.
- H+ + 1-hydroxy-2-methyl-2-(E)-butenyl 4-diphosphate + NADH → Dimethylallyl diphosphate + H2O + NAD+ in the cytosol. 1-hydroxy-2-methyl-2-(E)-butenyl 4-diphosphate reductase (dmpp) (EC 1.17.1.2), encoded by rpsA or SR852_RS11420.
- Dimethylallyl diphosphate + Isopentenyl diphosphate → Geranyl diphosphate + Diphosphate in the cytosol. Dimethylallyltranstransferase (EC 2.5.1.1), encoded by SR852_RS11890 or SR852_RS08160.
- Geranyl diphosphate + Isopentenyl diphosphate → Farnesyl diphosphate + Diphosphate in the cytosol. Geranyltranstransferase (EC 2.5.1.10), encoded by SR852_RS11890.
- Farnesyl diphosphate + 5 Isopentenyl diphosphate → All-trans-Octaprenyl diphosphate + 5 Diphosphate in the cytosol. Octaprenyl pyrophosphate synthase (EC 2.5.1.90), no gene assigned.
- 1,4-Dihydroxy-2-naphthoate + All-trans-Octaprenyl diphosphate → 2-Demethylmenaquinone 8 + CO2 + H+ + Diphosphate in the cytosol. 1,4-dihydroxy-2-naphthoate octaprenyltransferase, no gene assigned.
- 2-Demethylmenaquinone 8 + S-Adenosyl-L-methionine → S-Adenosyl-L-homocysteine + H+ + Menaquinone 8 in the cytosol. S-adenosylmethione:2-demethylmenaquinone methyltransferase, encoded by SR852_RS10650.
- Isopentenyl diphosphate ⇌ Dimethylallyl diphosphate in the cytosol. Isopentenyl-diphosphate D-isomerase (EC 5.3.3.2), encoded by WP_003183027.1.
- H+ + 1-hydroxy-2-methyl-2-(E)-butenyl 4-diphosphate + NADH → H2O + Isopentenyl diphosphate + NAD+ in the cytosol. 1-hydroxy-2-methyl-2-(E)-butenyl 4-diphosphate reductase (ipdp) (EC 1.17.1.2), encoded by rpsA or SR852_RS11420.
- 1-deoxy-D-xylulose 5-phosphate + NAD+ + O-Phospho-4-hydroxy-L-threonine → CO2 + H+ + 2 H2O + NADH + Pyridoxine 5'-phosphate + Phosphate in the cytosol. Pyridoxine 5'-phosphate synthase, encoded by pdxA.
- H2O + Pyridoxine 5'-phosphate → Phosphate + Pyridoxine in the cytosol. Pyridoxine 5-phosphate phosphatase (EC 3.1.3.74), encoded by SR852_RS18935 or SR852_RS07875.
- ATP + L-Cysteine + 1-deoxy-D-xylulose 5-phosphate + L-Tyrosine → 4-Methyl-5-(2-phosphoethyl)-thiazole + L-Alanine + AMP + CO2 + H+ + H2O + Diphosphate + 4-Hydroxy-benzyl alcohol in the cytosol. Thiazole phosphate synthesis, encoded by SR852_RS10490 and thiI.
- 2-Methyl-4-amino-5-hydroxymethylpyrimidine diphosphate + 4-Methyl-5-(2-phosphoethyl)-thiazole + H+ → Diphosphate + Thiamin monophosphate in the cytosol. Thiamine-phosphate diphosphorylase (EC 2.5.1.3), encoded by tenI or thiE.
- ATP + Thiamin monophosphate → ADP + Thiamine diphosphate in the cytosol. Thiamine-phosphate kinase (EC 2.7.4.16), encoded by thiL.
- H2O + Thiamine diphosphate → H+ + Phosphate + Thiamin monophosphate in the cytosol. Thiamin pyrophosphatase (EC 3.6.1.15), encoded by SR852_RS03310.
- 2 H2O + Thiamine diphosphate → H+ + 2 Phosphate + Thiamin in the cytosol. Acidphosphatase (EC 3.1.3.2), no gene assigned.
- ATP + Dihydropteroate + L-Glutamate → ADP + 7,8-Dihydrofolate + H+ + Phosphate in the cytosol. Dihydrofolate synthase (EC 6.3.2.17), encoded by WP_003184054.1.
- 7,8-Dihydrofolate + H+ + NADPH ⇌ NADP+ + 5,6,7,8-Tetrahydrofolate in the cytosol. Dihydrofolate reductase (EC 1.5.1.3), encoded by SR852_RS13285.
- ATP + L-Glutamate + TRNA (Glu) → AMP + L-Glutamyl-tRNA(Glu) + Diphosphate in the cytosol. Glutamyl-tRNA synthetase (EC 6.1.1.24), encoded by gltX.
- L-Glutamyl-tRNA(Glu) + H+ + NADPH → L-Glutamate 1-semialdehyde + NADP+ + TRNA (Glu) in the cytosol. Glutamyl-tRNA reductase (EC 1.2.1.70), encoded by hemA.
- L-Glutamate 1-semialdehyde ⇌ 5-Amino-4-oxopentanoate in the cytosol. Glutamate-1-semialdehyde aminotransferase (EC 5.4.3.8), encoded by SR852_RS20465 or hemL.
- 2 5-Amino-4-oxopentanoate → H+ + 2 H2O + Porphobilinogen in the cytosol. Porphobilinogen synthase (EC 4.2.1.24), encoded by WP_009327824.1 or hemB.
- H2O + 4 Porphobilinogen → Hydroxymethylbilane + 4 Ammonium in the cytosol. Hydroxymethylbilane synthase (EC 4.3.1.8), encoded by hemC.
- Hydroxymethylbilane → H2O + Uroporphyrinogen III in the cytosol. Uroporphyrinogen-III synthase (EC 4.2.1.75), encoded by SR852_RS10170.
- 4 H+ + Uroporphyrinogen III → 4 CO2 + Coproporphyrinogen III in the cytosol. Uroporphyrinogen decarboxylase (uroporphyrinogen III) (EC 4.1.1.37), encoded by WP_003180280.1.
- Coproporphyrinogen III + 2 H+ + O2 → 2 CO2 + 2 H2O + Protoporphyrinogen IX in the cytosol. Coproporphyrinogen oxidase (O2 required) (EC 1.3.3.3), encoded by hemW or SR852_RS19675.
- 1.5 O2 + Protoporphyrinogen IX → 3 H2O + Protoporphyrin in the cytosol. Protoporphyrinogen oxidase (aerobic) (EC 1.3.3.4), encoded by prmC or hemY.
- Fe2+ + Protoporphyrin → 2 H+ + Protoheme in the cytosol. Ferrochelatase (EC 4.99.1.1), no gene assigned.
- L-Glutamate + 2-Oxo-3-hydroxy-4-phosphobutanoate ⇌ 2-Oxoglutarate + O-Phospho-4-hydroxy-L-threonine in the cytosol. O-Phospho-4-hydroxy-L-threonine:2-oxoglutarate aminotransferase (EC 2.6.1.52), no gene assigned.
- 2-Demethylmenaquinol 8 + S-Adenosyl-L-methionine → S-Adenosyl-L-homocysteine + H+ + Menaquinol 8 in the cytosol. S-adenosylmethione:2-demthylmenaquinole methyltransferase (menaquinone 8) (EC 2.1.1.163), encoded by SR852_RS10650 or SR852_RS10930.
- 5-Amino-6-(5'-phosphoribosylamino)uracil + H+ + NADPH → 5-Amino-6-(5'-phosphoribitylamino)uracil + NADP+ in the cytosol. 5-amino-6-(5-phosphoribosylamino)uracil reductase (EC 1.1.1.193), encoded by ribD.
- 5-Amino-6-(5'-phosphoribitylamino)uracil + H2O → 4-(1-D-Ribitylamino)-5-aminouracil + Phosphate in the cytosol. Pyrimidine phosphatase (EC 3.1.3.-), no gene assigned.
- 4-(1-D-Ribitylamino)-5-aminouracil + 3,4-dihydroxy-2-butanone 4-phosphate → 6,7-Dimethyl-8-(1-D-ribityl)lumazine + 2 H2O + Phosphate in the cytosol. Riboflavin synthase (EC 2.5.1.78), encoded by ribH and ribE.
- 2 6,7-Dimethyl-8-(1-D-ribityl)lumazine → 4-(1-D-Ribitylamino)-5-aminouracil + Riboflavin in the cytosol. Riboflavin synthase (EC 2.5.1.9), encoded by ribH and ribE.
- ATP + Riboflavin → ADP + FMN + H+ in the cytosol. Riboflavin kinase (EC 2.7.1.26), encoded by ribF.
- ATP + FMN + H+ → FAD + Diphosphate in the cytosol. FMN adenylyltransferase (EC 2.7.7.2), encoded by ribF.
- FMN + H+ + NADH → Reduced FMN + NAD+ in the cytosol. FMN reductase (EC 1.5.1.42), encoded by SR852_RS06440.
- L-Aspartate + H+ → Beta-Alanine + CO2 in the cytosol. Aspartate 1-decarboxylase (EC 4.1.1.15), encoded by SR852_RS19035 or panD.
- Beta-Alanine + ATP + (R)-Pantoate → AMP + H+ + (R)-Pantothenate + Diphosphate in the cytosol. Pantothenate synthase (EC 6.3.2.1), encoded by panC.
- ATP + (R)-Pantothenate → D-4'-Phosphopantothenate + ADP + H+ in the cytosol. Pantothenate kinase (EC 2.7.1.33), encoded by SR852_RS02675 or coaA.
- L-Aspartate + O2 → H+ + Hydrogen peroxide + Iminoaspartate in the cytosol. L-aspartate oxidase (EC 1.4.3.16), encoded by nadB.
- Dihydroxyacetone phosphate + Iminoaspartate → 2 H2O + Phosphate + Quinolinate in the cytosol. Quinolinate synthase (EC 2.5.1.72), encoded by nadA.
- 2 H+ + 5-Phospho-alpha-D-ribose 1-diphosphate + Quinolinate → CO2 + Nicotinate D-ribonucleotide + Diphosphate in the cytosol. Nicotinate-nucleotide diphosphorylase (carboxylating) (EC 2.4.2.19), encoded by nadC.
- Dethiobiotin + 2 Sulfur ⇌ Biotin + Hydrogen sulfide in the cytosol. Biotin synthase (EC 2.8.1.6), no gene assigned.
- GTP + H2O → Cyclic pyranopterin monophosphate + Diphosphate in the cytosol. Cyclic pyranopterin monophosphate synthase (EC 4.1.99.18), encoded by moaC and moaA.
- Cyclic pyranopterin monophosphate + Cu2+ + 2 MoaD Protein with thiocarboxylate → 5 H+ + 2 MoaD Protein with carboxylate + Molybdopterin in the cytosol. Molybdopterin synthase, no gene assigned.
- ATP + H+ + MoaD Protein with carboxylate → MoaD Protein with bound AMP + Diphosphate in the cytosol. Molybdopterin synthase sulfurylase, encoded by SR852_RS10490.
- IscS with bound sulfur + MoaD Protein with bound AMP + NADH → AMP + IscS sulfur acceptor protein + MoaD Protein with thiocarboxylate + NAD+ in the cytosol. MoaD sulfuration (nadh, assumed), no gene assigned.
- L-Cysteine + IscS sulfur acceptor protein → L-Alanine + IscS with bound sulfur in the cytosol. ISC Cysteine desulfuration, encoded by SR852_RS10505.
- ATP + H+ + Molybdopterin → Adenylated molybdopterin + Diphosphate in the cytosol. Molybdopterin adenylyltransferase (EC 2.7.7.75), encoded by SR852_RS09475.
- Molybdenum cofactor + Adenylated molybdopterin → AMP + Bis-molybdenum cofactor + Cu2+ in the cytosol. Bis-molybdenum cofactor synthase, encoded by SR852_RS16680.
- Bis-molybdenum cofactor + GTP + H+ → Bis-molybdopterin mono-guanine dinucleotide + Diphosphate in the cytosol. Bis-molybdopterin guanine dinucleotide synthase (single GDP), encoded by mobA.
- Bis-molybdopterin mono-guanine dinucleotide + GTP + H+ → Bis-molybdopterin guanine dinucleotide + Diphosphate in the cytosol. Bis-molybdopterin guanine dinucleotide synthase, encoded by mobA.
- 2 H+ + Molybdate + Adenylated molybdopterin → AMP + Cu2+ + H2O + Molybdenum cofactor in the cytosol. Molybdenum cofactor synthase, encoded by SR852_RS16680.
- D-Ribulose 5-phosphate → 3,4-dihydroxy-2-butanone 4-phosphate + Formate + H+ in the cytosol. 3,4-Dihydroxy-2-butanone-4-phosphate synthase (EC 4.1.99.12), encoded by SR852_RS12520.
- D-Erythrose 4-phosphate + H2O + NAD+ ⇌ 4-Phospho-D-erythronate + 2 H+ + NADH in the cytosol. Erythrose 4-phosphate dehydrogenase (EC 1.2.1.72), no gene assigned.
- 4-Phospho-D-erythronate + NAD+ ⇌ H+ + NADH + 2-Oxo-3-hydroxy-4-phosphobutanoate in the cytosol. Erythronate 4-phosphate (4per) dehydrogenase (EC 1.1.1.290), no gene assigned.
- GTP + H2O → 2-Amino-4-hydroxy-6-(erythro-1,2,3-trihydroxypropyl)dihydropteridine triphosphate + Formate + H+ in the cytosol. GTP cyclohydrolase I (EC 3.5.4.16), encoded by folE2 or folE or queF.
- 2-Amino-4-hydroxy-6-(erythro-1,2,3-trihydroxypropyl)dihydropteridine triphosphate + H2O → Dihydroneopterin monophosphate + H+ + Diphosphate in the cytosol. Dihydroneopterin triphosphate pyrophosphatase (EC 3.6.1.67), encoded by SR852_RS12665 or SR852_RS03310.
- Dihydroneopterin monophosphate + H2O → Dihydroneopterin + Phosphate in the cytosol. Dihydroneopterin monophosphate dephosphorylase (EC 3.6.1.-), encoded by SR852_RS12665 or SR852_RS20620.
- ATP + GTP → AMP + Guanosine 3'-diphosphate 5'-triphosphate + H+ in the cytosol. GTP diphosphokinase (EC 2.7.6.5), encoded by SR852_RS10455 or yjbM.
- Guanosine 3'-diphosphate 5'-triphosphate + H2O → GTP + Diphosphate in the cytosol. Guanosine 3'-diphosphate 5'-triphosphate 3'-diphosphatase (EC 3.1.7.2), no gene assigned.
- 4-Methyl-5-(2-hydroxyethyl)-thiazole + ATP → 4-Methyl-5-(2-phosphoethyl)-thiazole + ADP + H+ in the cytosol. Hydroxyethylthiazole kinase (EC 2.7.1.50), encoded by thiM.
- 4-Amino-5-hydroxymethyl-2-methylpyrimidine + ATP → 4-Amino-2-methyl-5-phosphomethylpyrimidine + ADP + H+ in the cytosol. Hydroxymethylpyrimidine kinase (ATP) (EC 2.7.1.49), encoded by thiD or SR852_RS04930.
- 4-Amino-2-methyl-5-phosphomethylpyrimidine + ATP → 2-Methyl-4-amino-5-hydroxymethylpyrimidine diphosphate + ADP in the cytosol. Phosphomethylpyrimidine kinase (EC 2.7.4.7), encoded by thiD or SR852_RS04930.
- 2-Methyl-4-amino-5-hydroxymethylpyrimidine diphosphate + H2O → 4-Amino-2-methyl-5-phosphomethylpyrimidine + H+ + Phosphate in the cytosol. 2-Methyl-4-amino-5-hydroxymethylpyrimidine diphosphatase, encoded by SR852_RS05685 or SR852_RS03310.
- Chorismate ⇌ Isochorismate in the cytosol. Isochorismate synthase (EC 5.4.4.2), encoded by WP_003185958.1 or SR852_RS08785.
- H2O + Isochorismate → 2,3-Dihydro-2,3-dihydroxybenzoate + Pyruvate in the cytosol. Isochorismatase (EC 3.3.2.1), encoded by SR852_RS05495.
- 2,3-Dihydro-2,3-dihydroxybenzoate + NAD+ ⇌ 2,3-Dihydroxybenzoate + H+ + NADH in the cytosol. 2,3-dihydro-2,3-dihydroxybenzoate dehydrogenase (EC 1.3.1.28), encoded by SR852_RS08090 or WP_003185961.1 or SR852_RS21760.
- 2,3-Dihydroxybenzoate + ATP + H+ → (2,3-Dihydroxybenzoyl)adenylate + Diphosphate in the cytosol. 2,3-dihydroxybenzoate adenylate synthase (EC 2.7.7.58), encoded by SR852_RS05490.
- 3 (2,3-Dihydroxybenzoyl)adenylate + 3 L-seryl-AMP → 6 AMP + Enterochelin + 6 H+ in the cytosol. Enterochelin synthase, no gene assigned.
- 3-Methyl-2-oxobutanoate + H2O + 5,10-Methylenetetrahydrofolate → 2-Dehydropantoate + 5,6,7,8-Tetrahydrofolate in the cytosol. 3-methyl-2-oxobutanoate hydroxymethyltransferase (EC 2.1.2.11), encoded by panB.
- 2-Dehydropantoate + H+ + NADPH → NADP+ + (R)-Pantoate in the cytosol. 2-dehydropantoate 2-reductase (EC 1.1.1.169), encoded by SR852_RS16250.
- H2O + NAD+ → AMP + 2 H+ + NMN in the cytosol. NAD diphosphatase (EC 3.6.1.9), encoded by ligA.
- ATP + H+ + NMN → NAD+ + Diphosphate in the cytosol. Nicotinamide-nucleotide adenylyltransferase (EC 2.7.7.18), encoded by SR852_RS11120.
- ATP + NAD+ → ADP + H+ + NADP+ in the cytosol. NAD kinase (EC 2.7.1.23), encoded by SR852_RS09435 or SR852_RS18670.
- ATP + Deamino-NAD+ + Ammonium → AMP + H+ + NAD+ + Diphosphate in the cytosol. NAD synthase (nh3) (EC 6.3.1.5), encoded by nadE.
- H2O + Nicotinamide → Nicotinate + Ammonium in the cytosol. Nicotinamidase (EC 3.5.1.19), encoded by SR852_RS08135 or WP_011197462.1.
- N-((R)-4-Phosphopantothenoyl)-L-cysteine + H+ → CO2 + Pantetheine 4'-phosphate in the cytosol. Phosphopantothenoylcysteine decarboxylase (EC 4.1.1.36), encoded by coaBC.
- ATP + H+ + Pantetheine 4'-phosphate → Dephospho-CoA + Diphosphate in the cytosol. Pantetheine-phosphate adenylyltransferase (EC 2.7.7.3), encoded by coaD.
- ATP + Dephospho-CoA → ADP + CoA + H+ in the cytosol. Dephospho-CoA kinase (EC 2.7.1.24), encoded by coaE.
- ATP + H+ + L-Serine ⇌ Diphosphate + L-seryl-AMP in the cytosol. (L-seryl)adenylate synthase, encoded by licC.
- 2-Succinyl-6-hydroxy-2,4-cyclohexadiene-1-carboxylate → H2O + O-Succinylbenzoate in the cytosol. O-succinylbenzoate-CoA synthase (EC 4.2.1.113), encoded by menC.
- ATP + CoA + O-Succinylbenzoate → AMP + Diphosphate + O-Succinylbenzoyl-CoA in the cytosol. O-succinylbenzoate-CoA ligase (EC 6.2.1.26), encoded by SR852_RS08805.
- O-Succinylbenzoyl-CoA → CoA + 1,4-Dihydroxy-2-naphthoate in the cytosol. Naphthoate synthase (EC 4.1.3.36), encoded by menB.
- 2 [4Fe-4S] iron-sulfur cluster + 2 H+ + Hydrogen peroxide → 2 [3Fe-4S] damaged iron-sulfur cluster + 2 Fe3+ + 2 H2O in the cytosol. Iron-sulfur cluster damage (peroxide, spontaneous), spontaneous (no gene).
- [3Fe-4S] damaged iron-sulfur cluster + Fe2+ → [4Fe-4S] iron-sulfur cluster in the cytosol. Iron-sulfur cluster repair, encoded by ric.
- H2O + Pyridoxamine 5'-phosphate → Phosphate + Pyridoxamine in the cytosol. Hypothetical enyme (EC 3.1.3.74), encoded by SR852_RS07875.
- ATP + Pyridoxamine → ADP + H+ + Pyridoxamine 5'-phosphate in the cytosol. Pyridoxamine kinase (EC 2.7.1.35), no gene assigned.
- ATP + Pyridoxal → ADP + H+ + Pyridoxal 5'-phosphate in the cytosol. Pyridoxal kinase (EC 2.7.1.35), no gene assigned.
- H2O + Pyridoxal 5'-phosphate → Phosphate + Pyridoxal in the cytosol. Pyridoxal 5-phosphate phosphatase (EC 3.1.3.74), encoded by SR852_RS00580 or SR852_RS18935 or SR852_RS07875 or SR852_RS05685.

Genes: SR852_RS05685, SR852_RS03310, mltG, pabC, SR852_RS02655, pabA, SR852_RS10650, SR852_RS10930, ribD, SR852_RS19035, panD, nadB, SR852_RS16680, mobA, ispE, moaC, moaA, hemW, SR852_RS19675, SR852_RS12520, SR852_RS08090, WP_003185961.1, SR852_RS21760, SR852_RS05490, SR852_RS13285, WP_003184054.1, SR852_RS11890, SR852_RS08160, rpsA, SR852_RS11420, SR852_RS12665, SR852_RS20620, coaE, SR852_RS16250, dxr, dxs, ric, ribF, SR852_RS06440, SR852_RS20465, hemL, hemA, gltX, folE2, folE, queF, SR852_RS10455, yjbM, thiM, hemC, thiD, SR852_RS04930, SR852_RS07875, WP_003185958.1, SR852_RS08785, SR852_RS05495, SR852_RS10505, WP_003183027.1, ispG, ispF, ispD, panB, SR852_RS09475, SR852_RS10490, ligA, SR852_RS09435, SR852_RS18670, nadE, SR852_RS11120, SR852_RS08135, WP_011197462.1, nadC, menB, panC, pdxA, SR852_RS18935, SR852_RS02675, coaA, WP_009327824.1, hemB, coaBC, prmC, hemY, coaD, SR852_RS00580, nadA, ribH, ribE, licC, SR852_RS08805, menC, thiI, thiL, tenI, thiE, SR852_RS10170, WP_003180280.1